One subsystem of PJ (cumbof/muODE), a genome-scale metabolic model of an organism or community that the file does not name: 5 reactions and 3 genes.

- Glucose-1-phosphate + TTP <-> PPi + dTDPglucose in the cytosol. dTTP:alpha-D-glucose-1-phosphate thymidylyltransferase (EC 2.7.7.24), encoded by CP102285_1_634.
- dTDPglucose -> H2O + dTDP-4-oxo-6-deoxy-D-glucose in the cytosol. dTDPglucose 4,6-hydro-lyase (EC 4.2.1.46), encoded by CP102285_1_741.
- H+ + 2-Oxoglutarate + CoA + dTDP-4-acetamido-4,6-dideoxy-D-glucose <-> L-Glutamate + Acetyl-CoA + dTDP-4-oxo-6-deoxy-D-glucose in the cytosol. dTDP-4-acetamido-4,6-dideoxy-D-glucose:2-oxoglutarate aminotransferase (EC 2.6.1.33), encoded by CP102285_1_3364.
- 2-Oxoglutarate + dTDP-4-amino-4,6-dideoxy-D-glucose <-> L-Glutamate + dTDP-4-oxo-6-deoxy-D-glucose in the cytosol. dTDP-4-amino-4,6-dideoxy-D-glucose:2-oxoglutarate aminotransferase (EC 2.6.1.33), encoded by CP102285_1_3364.
- 2-Oxoglutarate + dTDP-4-amino-4,6-dideoxy-D-galactose <-> L-Glutamate + dTDP-4-oxo-6-deoxy-D-glucose in the cytosol. dTDP-4-amino-4,6-dideoxy-D-galactose:2-oxoglutarate aminotransferase (EC 2.6.1.33), encoded by CP102285_1_3364.

Subsystem: dTDP-N-acetylviosamine biosynthesis